One subsystem of Generated by homology with MetaCyc database (JunGeng/Microbiota-D3), a genome-scale metabolic model of Clostridium sp. HGF2: 3 reactions and 5 genes.

- NADH + H+ + pyruvate → (R)-lactate + NAD+ in the system. D-lactate dehydrogenase (EC 1.1.1.28), encoded by WP_009589041.1.
- acetate + ATP ⇌ acetyl phosphate + ADP in the system. acetate kinase (EC 2.7.2.1), encoded by WP_008817125.1.
- acetyl-CoA + phosphate ⇌ acetyl phosphate + CoA in the system. phosphate acetyltransferase;phosphotransacetylase (EC 2.3.1.8), encoded by WP_002607139.1 or WP_008817473.1 or WP_009270602.1.

Genes: WP_009589041.1, WP_008817125.1, WP_002607139.1, WP_008817473.1, WP_009270602.1

Subsystem: superpathway of fermentation (Chlamydomonas reinhardtii)